A KEGG organism pathway
Organism: Corynebacterium rouxii (Prokaryotes > Bacteria > Actinomycetota > Corynebacterium)
Genes are placed on KEGG's reference pathway by orthology. The organism may not use every step.
Only part of this genome's gene assignments is listed here.

Reaction sequence 1 (genes listed for only part of it):
Step 1: Sulfate => Adenylyl sulfate. ATP + Sulfate <=> Diphosphate + Adenylyl sulfate (R00529, EC 2.7.7.4). Catalysed by sulfate adenylyltransferase subunit 1: cysNC (FRC0190_02164); sulfate adenylyltransferase subunit 2: cysD (FRC0190_02165).
Step 2: Adenylyl sulfate => 3'-Phosphoadenylyl sulfate. Reaction R00509.
Step 3: 3'-Phosphoadenylyl sulfate => Sulfite. Thioredoxin + 3'-Phosphoadenylyl sulfate <=> Thioredoxin disulfide + Sulfite + Adenosine 3',5'-bisphosphate (R02021, EC 1.8.4.8). Catalysed by phosphoadenosine phosphosulfate reductase: cysH (FRC0190_02166).
Step 4: Sulfite => Hydrogen sulfide. Hydrogen sulfide + 6 Oxidized ferredoxin + 3 H2O <=> Sulfite + 6 Reduced ferredoxin + 6 H+ (R00859, EC 1.8.7.1). Catalysed by sulfite reductase (ferredoxin): sir (FRC0190_02168).

Further reactions:
  Hydrogen sulfide => L-Cysteine. O-Acetyl-L-serine + Hydrogen sulfide <=> L-Cysteine + Acetate (R00897, EC 2.5.1.47). Catalysed by cysteine synthase: FRC0190_01931.

This pathway is Sulfur cycle - Corynebacterium rouxii.
KEGG pathway crf01320
Class: Pathway map

Sulfur is one of the six most common chemical elements CHNOPS that constitute living organisms. This map shows a biogeochemical cycle of sulfur compounds and how different microorganisms are responsible for chemical transformations under different environments including atmospheric, hydrospheric and lithospheric environments. Details of chemical reactions and responsible enzymes are shown in map00920 for Sulfur metabolism. Here chemical transformations are represented by KEGG modules, including sulfur reduction from elemental sulfur to hydrogen sulfide by sulfur-reducing bacteria and archaea, sulfide oxidation from hydrogen sulfide to elemental sulfur by sulfur-oxidizing phototrophs, sulfur oxidataion from thiosulfate to sulfate by sulfur-oxidizing chemotrophs, dissimilatory sulfate reduction by sulfate-reducing bacteria and archaea, and assimilatory sulfate reduction by both prokaryotes and eukaryotes excluding animals.

Modules complete in this genome:
  Cysteine biosynthesis, serine => cysteine (M00021)
